Homologous recombination - rtea
KEGG pathway rtea03440
Organism: rtea
Projected from a reference pathway through KEGG orthologs, so not all of it need apply to this organism.
Class: Genetic Information Processing > Replication and repair

Genes
ssb (HK414_02040): single-stranded DNA-binding protein [K03111]
recA (HK414_27590): recombinase RecA [K03553]
HK414_00005: DNA polymerase III subunit beta [K02338; EC 2.7.7.7]
HK414_25935: 3'-5' exonuclease [K02342; EC 2.7.7.7]
HK414_14925: DNA polymerase III subunit chi [K02339; EC 2.7.7.7]
